Cardiolipin Biosynthesis CL(8:0/a-15:0/i-15:0/i-24:0) (PW365131)

Organism: Homo sapiens
Category: Metabolic

Reactions among these elements:
1. Dihydroxyacetone phosphate + NADH => Glycerol 3-phosphate + NAD; catalysed by Glycerol-3-phosphate dehydrogenase [NAD(+)], cytoplasmic (GPD1)
2. Octanoyl-CoA + Glycerol 3-phosphate => Coenzyme A + LysoPA(8:0/0:0); catalysed by Glycerol-3-phosphate acyltransferase (GPAM)
3. LysoPA(8:0/0:0) + Anteisopentadecanoyl-CoA => Coenzyme A + PA(8:0/a-15:0); catalysed by 1-Acyl-sn-glycerol-3-phosphate acyltransferase epsilon

Proteins:
Glycerol-3-phosphate dehydrogenase [NAD(+)], cytoplasmic (GPD1, P21695); 1-Acyl-sn-glycerol-3-phosphate acyltransferase epsilon (AGPAT5, Q9NUQ2); Phosphatidate cytidylyltransferase 2 (CDS2, O95674); CDP-diacylglycerol--glycerol-3-phosphate 3-phosphatidyltransferase, mitochondrial (PGS1, Q32NB8); Phosphatidylglycerophosphatase and protein-tyrosine phosphatase 1 (PTPMT1, Q8WUK0); Cardiolipin synthase (CRLS1, Q9UJA2); Glycerol-3-phosphate acyltransferase

Genes in the diagram:
GPAM

Metabolites:
Anteisopentadecanoyl-CoA; CDP-DG(i-15:0/i-24:0); Coenzyme A; Cytidine monophosphate; Cytidine triphosphate; Dihydroxyacetone phosphate; Glycerol 3-phosphate; Hydrogen Ion; LysoPA(8:0/0:0); NAD; NADH; Octanoyl-CoA; PA(8:0/a-15:0); PG(16:0/16:0); Phosphate; Pyrophosphate; Water

Summary:
Cardiolipin (CL) is an important component of the inner mitochondrial membrane where it constitutes about 20% of the total lipid composition. It is essential for the optimal function of numerous enzymes that are involved in mitochondrial energy metabolism (Wikipedia). Cardiolipin biosynthesis occurs mainly in the mitochondria, but there also exists an alternative synthesis route for CDP-diacylglycerol that takes place in the endoplasmic reticulum. This second route may supplement this pathway. All membrane-localized enzymes are coloured dark green in the image. First, dihydroxyacetone phosphate (or glycerone phosphate) from glycolysis is used by the cytosolic enzyme glycerol-3-phosphate dehydrogenase [NAD(+)] to synthesize sn-glycerol 3-phosphate. Second, the mitochondrial outer membrane enzyme glycerol-3-phosphate acyltransferase esterifies an acyl-group to the sn-1 position of sn-glycerol 3-phosphate to form 1-acyl-sn-glycerol 3-phosphate (lysophosphatidic acid or LPA). Third, the enzyme 1-acyl-sn-glycerol-3-phosphate acyltransferase converts LPA into phosphatidic acid (PA or 1,2-diacyl-sn-glycerol 3-phosphate) by esterifying an acyl-group to the sn-2 position of the glycerol backbone. PA is then transferred to the inner mitochondrial membrane to continue cardiolipin synthesis. Fourth, magnesium-dependent phosphatidate cytidylyltransferase catalyzes the conversion of PA into CDP-diacylglycerol. Fifth, CDP-diacylglycerol--glycerol-3-phosphate 3-phosphatidyltransferase synthesizes phosphatidylglycerophosphate (PGP). Sixth, phosphatidylglycerophosphatase and protein-tyrosine phosphatase dephosphorylates PGP to form phosphatidylglycerol (PG). Last, cardiolipin synthase catalyzes the synthesis of cardiolipin by transferring a phosphatidyl group from a second CDP-diacylglycerol to PG. It requires a divalent metal cation cofactor.

References:
PMID 16678169, PMID 21173190, PMID 22409430, PMID 16460752